Benzoate degradation in Methanococcus aeolicus (strain Nankai-3 / ATCC BAA-1280)
Subsystem of Path2Models BMID000000141902, a genome-scale metabolic model of Methanococcus aeolicus (strain Nankai-3 / ATCC BAA-1280). It holds 3 reactions and 3 genes.
The model assigns no subsystems; reactions are grouped by the KEGG pathway of their KEGG reaction, so a group may be only a fragment of its pathway. Arrows are two-way because the pipeline did not curate directions.

reaction | equation | compartment | EC | gene rule | PMID
Acetyl-CoA:acetyl-CoA C-acetyltransferase | CoA + acetoacetyl-CoA(4-) ⇌ 2 acetyl-CoA(4-) | intracellular | 2.3.1.16, 2.3.1.9 | MAEO_RS00105 | -
acetaldehyde:NAD+ oxidoreductase (CoA-acetylating) | H(+) + NADH(2-) + acetyl-CoA(4-) ⇌ CoA + acetaldehyde + NAD(+) | intracellular | 1.2.1.10 | MetaCyc_GHVZ_1046_MONOMER | -
4-Carboxymuconolactone carboxy-lyase | H(+) + 2-(carboxylatomethyl)-5-oxo-2,5-dihydro-2-furoate(2-) ⇌ CO(2) + 5-oxo-4,5-dihydro-2-furylacetate | intracellular | 4.1.1.44 | MetaCyc_GHVZ_334_MONOMER | -

Genes: MAEO_RS00105, MetaCyc_GHVZ_1046_MONOMER, MetaCyc_GHVZ_334_MONOMER